AGORA2 Salmonella enterica subsp enterica serovar Agona str 07 O 05: Pyrimidine synthesis
Organism: Salmonella enterica subsp enterica serovar Agona str 07 O 05
23 reactions and 21 genes.

1. Carbamoyl-Phosphate Synthase (Glutamine-Hydrolysing), EC 6.3.5.5
   2 ATP + L-glutamine + H2O + Bicarbonate → 2 ADP + Carbamoyl phosphate + L-glutamate + 2 H+ + phosphate  (cytosol)
   Genes: 1265611.3.356_4.peg or 1265611.3.357_1.peg

2. aspartate carbamoyltransferase, EC 2.1.3.2
   L-aspartate + Carbamoyl phosphate → N-Carbamoyl-L-aspartate + H+ + phosphate  (cytosol)
   Genes: 1265611.3.4569_5.peg

3. Dihydroorotase, EC 3.5.2.3
   (S)-dihydroorotate + H2O ⇌ N-Carbamoyl-L-aspartate + H+  (cytosol)
   Genes: 1265611.3.2998_6.peg

4. CTP Synthase (Glutamine), EC 6.3.4.2
   ATP + L-glutamine + H2O + UTP → ADP + CTP + L-glutamate + 2 H+ + phosphate  (cytosol)
   Genes: 1265611.3.142_19.peg

5. dihydoorotic acid dehydrogenase (quinone8), EC 1.3.5.2
   (S)-dihydroorotate + Ubiquinone-8 → Orotate + Ubiquinol-8  (cytosol)
   Genes: 1265611.3.2744_12.peg

6. Orotidine-5-phosphate pyrophosphate phosphoribosyltransferase, EC 2.4.2.10
   Orotate + 5-Phospho-alpha-D-ribose 1-diphosphate → Orotidine 5-phosphate + Diphosphate  (cytosol)
   Genes: 1265611.3.3534_13.peg

7. Orotidine-5-Phosphate Decarboxylase, EC 4.1.1.23
   H+ + Orotidine 5-phosphate → CO2 + UMP  (cytosol)
   Genes: 1265611.3.2428_14.peg

8. dihydroorotic acid (menaquinone-8), EC 1.3.5.2
   (S)-dihydroorotate + Menaquinone 8 → Menaquinol 8 + Orotate  (cytosol)
   Genes: 1265611.3.2744_12.peg

9. Uridine Kinase (ATP:Uridine), EC 2.7.1.213, 2.7.1.48
   ATP + Uridine → ADP + H+ + UMP  (cytosol)
   Genes: SA07_RS20875 or WP_000132082.1 or (SA07_RS07990 or WP_000806795.1)

10. cytidine kinase (dCTP:Cytidine), EC 2.7.1.48
   Cytidine + dCTP → CMP + dCDP + H+  (cytosol)
   Genes: SA07_RS20875 or (WP_000806795.1 or SA07_RS07990)

11. cytidine kinase (dUTP:Cytidine), EC 2.7.1.48
   Cytidine + dUTP → CMP + dUDP + H+  (cytosol)
   Genes: SA07_RS20875 or (SA07_RS07990 or WP_000806795.1)

12. cytidine kinase (dATP:Cytidine), EC 2.7.1.48
   Cytidine + dATP → CMP + dADP + H+  (cytosol)
   Genes: SA07_RS20875 or (WP_000806795.1 or SA07_RS07990)

13. cytidine kinase (dGTP:Cytidine), EC 2.7.1.48
   Cytidine + dGTP → CMP + dGDP + H+  (cytosol)
   Genes: SA07_RS20875 or (SA07_RS07990 or WP_000806795.1)

14. cytidine kinase (dTTP:Cytidine), EC 2.7.1.48
   Cytidine + dTTP → CMP + dTDP + H+  (cytosol)
   Genes: SA07_RS20875 or (WP_000806795.1 or SA07_RS07990)

15. uridine kinase (GTP:Uridine), EC 2.7.1.48
   GTP + Uridine → GDP + H+ + UMP  (cytosol)
   Genes: SA07_RS20875 or WP_000132082.1 or (WP_000806795.1 or SA07_RS07990)

16. uridine kinase (ITP:Uridine), EC 2.7.1.48
   ITP(3-) + Uridine → H+ + IDP(3-) + UMP  (cytosol)
   Genes: SA07_RS20875 or WP_000132082.1 or (SA07_RS07990 or WP_000806795.1)

17. uridine kinase (UTP:Uridine), EC 2.7.1.48
   Uridine + UTP → H+ + UDP + UMP  (cytosol)
   Genes: SA07_RS20875 or (SA07_RS07990 or WP_000806795.1)

18. uridine kinase (dCTP:Uridine), EC 2.7.1.48
   dCTP + Uridine → dCDP + H+ + UMP  (cytosol)
   Genes: SA07_RS20875 or (WP_000806795.1 or SA07_RS07990)

19. uridine kinase (dUTP:Uridine), EC 2.7.1.48
   dUTP + Uridine → dUDP + H+ + UMP  (cytosol)
   Genes: SA07_RS20875 or (SA07_RS07990 or WP_000806795.1)

20. uridine kinase (dATP:Uridine), EC 2.7.1.48
   dATP + Uridine → dADP + H+ + UMP  (cytosol)
   Genes: SA07_RS20875 or (SA07_RS07990 or WP_000806795.1)

21. uridine kinase (dGTP:Uridine), EC 2.7.1.48
   dGTP + Uridine → dGDP + H+ + UMP  (cytosol)
   Genes: SA07_RS20875 or (WP_000806795.1 or SA07_RS07990)

22. uridine kinase (dTTP:Uridine), EC 2.7.1.48
   dTTP + Uridine → dTDP + H+ + UMP  (cytosol)
   Genes: SA07_RS20875 or (WP_000806795.1 or SA07_RS07990)

23. yUMP synthetase, EC 4.2.1.70
   alpha-D-Ribose 5-phosphate + uracil ⇌ H2O + Pseudouridine 5-phosphate  (cytosol)
   Genes: (SA07_RS14180 and SA07_RS12370) or (SA07_RS18055 and SA07_RS08915 and (WP_000079130.1 or SA07_RS16125) and SA07_RS20345 and SA07_RS22400 and SA07_RS20595)